Terpenoid backbone biosynthesis in Escherichia coli KTE135
Subsystem of AGORA2 Escherichia coli KTE135, a genome-scale metabolic model of Escherichia coli KTE135, version 2.01. It holds 20 reactions and 16 genes.

reaction | equation | compartment | EC | gene rule | PMID
1-deoxy-D-xylulose 5-phosphate synthase | Glyceraldehyde 3-phosphate + proton + Pyruvate => Carbon dioxide + 1-deoxy-D-xylulose 5-phosphate | cytosol | 4.1.3.37 | 1182718.3.2258.peg | -
1-deoxy-D-xylulose reductoisomerase, reversible | 1-deoxy-D-xylulose 5-phosphate + proton + Nicotinamide adenine dinucleotide phosphate - reduced <=> 2-C-methyl-D-erythritol 4-phosphate + Nicotinamide adenine dinucleotide phosphate | cytosol | 1.1.1.267 | A1YM_RS12225 or WP_000811924.1 | -
2-C-methyl-D-erythritol 4-phosphate cytidylyltransferase | 2-C-methyl-D-erythritol 4-phosphate + CTP + proton => 4-(cytidine 5-diphospho)-2-C-methyl-D-erythritol + Diphosphate | cytosol | 2.7.7.60 | A1YM_RS21140 or WP_000246138.1 | -
4-(cytidine 5-diphospho)-2-C-methyl-D-erythritol kinase | 4-(cytidine 5-diphospho)-2-C-methyl-D-erythritol + ATP => 2-phospho-4-(cytidine 5-diphospho)-2-C-methyl-D-erythritol + ADP + proton | cytosol | 2.7.1.148 | A1YM_RS07275 | -
2-C-methyl-D-erythritol 2,4-cyclodiphosphate synthase | 2-phospho-4-(cytidine 5-diphospho)-2-C-methyl-D-erythritol => 2-C-methyl-D-erythritol 2,4-cyclodiphosphate + CMP | cytosol | 4.6.1.12 | A1YM_RS21145 or WP_001219242.1 | -
2C-methyl-D-erythritol 2,4 cyclodiphosphate dehydratase | 2-C-methyl-D-erythritol 2,4-cyclodiphosphate + Nicotinamide adenine dinucleotide - reduced => 1-hydroxy-2-methyl-2-(E)-butenyl 4-diphosphate + Water + Nicotinamide adenine dinucleotide | cytosol | 1.17.7.1 | A1YM_RS00390 | -
1-hydroxy-2-methyl-2-(E)-butenyl 4-diphosphate reductase (dmpp) | 1-hydroxy-2-methyl-2-(E)-butenyl 4-diphosphate + proton + Nicotinamide adenine dinucleotide - reduced => Dimethylallyl diphosphate + Water + Nicotinamide adenine dinucleotide | cytosol | 1.17.1.2 | WP_001166395.1 or A1YM_RS12910 | -
Dimethylallyl-diphosphate:aspulvinone-E dimethylallyltransferase | Aspulvinone E + 2 Dimethylallyl diphosphate <=> Aspulvinone H + 2 Diphosphate | cytosol | - | A1YM_RS14655 | -
4-hydroxy-3-methylbut-2-enyl diphosphate reductase (NADP), reversible | 1-hydroxy-2-methyl-2-(E)-butenyl 4-diphosphate + proton + Nicotinamide adenine dinucleotide phosphate - reduced <=> Dimethylallyl diphosphate + Water + Nicotinamide adenine dinucleotide phosphate | cytosol | 1.17.1.2 | A1YM_RS12910 or WP_001166395.1 | -
dimethylallyl-diphosphate:leachianone-G 2-dimethylallyltransferase | Dimethylallyl diphosphate + Leachianone G <=> Diphosphate + Sophoraflavanone G | cytosol | - | A1YM_RS14025 | -
dimethylallyl-diphosphate:naringenin 8-dimethylallyltransferase | Dimethylallyl diphosphate + Naringenin <=> Flavaprenin + Diphosphate | cytosol | - | A1YM_RS15230 | -
1-hydroxy-2-methyl-2-(E)-butenyl 4-diphosphate reductase (ipdp) | 1-hydroxy-2-methyl-2-(E)-butenyl 4-diphosphate + proton + Nicotinamide adenine dinucleotide - reduced => Water + Isopentenyl diphosphate + Nicotinamide adenine dinucleotide | cytosol | 1.17.1.2 | A1YM_RS12910 or WP_001166395.1 | -
geranylgeranyltranstransferase | 2-trans,6-trans,10-trans-geranylgeranyl diphosphate(3-) + Isopentenyl diphosphate => all-trans-Pentaprenyl diphosphate + Diphosphate | cytosol | 2.5.1.81 | A1YM_RS18845 | -
trans-pentaprenyltranstransferase | Isopentenyl diphosphate + all-trans-Pentaprenyl diphosphate => all-trans-Hexaprenyl diphosphate + Diphosphate | cytosol | 2.5.1.90 | A1YM_RS18845 | -
trans-hexaprenyltranstransferase | all-trans-Hexaprenyl diphosphate + Isopentenyl diphosphate => all-trans-Heptaprenyl diphosphate + Diphosphate | cytosol | 2.5.1.30 | A1YM_RS18845 | -
all-trans-Heptaprenyltransferase | all-trans-Heptaprenyl diphosphate + Isopentenyl diphosphate => all-trans-Octaprenyl diphosphate + Diphosphate | cytosol | 2.5.1.90 | A1YM_RS18845 | -
prenyl transferase | Farnesyl diphosphate + 4 Isopentenyl diphosphate => all-trans-Heptaprenyl diphosphate + 4 Diphosphate | cytosol | 2.5.1.30 | - | -
isopentenyl-diphosphateNAD(P)+ oxidoreductase | 1-hydroxy-2-methyl-2-(E)-butenyl 4-diphosphate + proton + Nicotinamide adenine dinucleotide phosphate - reduced => Water + Isopentenyl diphosphate + Nicotinamide adenine dinucleotide phosphate | cytosol | 1.17.1.2 | A1YM_RS12910 or WP_001166395.1 | -
S-prenyl-L-cysteine:oxygen oxidoreductase | Water + O2 + Prenyl-L-cysteine => L-cysteine + Hydrogen peroxide + Prenal | cytosol | - | WP_001295196.1 | -
solanesyl-diphosphate:4-hydroxybenzoate nonaprenyltransferase | 4-hydroxybenzoate + all-trans-Nonaprenyl diphosphate; solanesyl diphosphate <=> Nonaprenyl-4-hydroxybenzoate + Diphosphate | cytosol | - | A1YM_RS14655 | -

Genes: A1YM_RS07275, A1YM_RS14655, WP_001166395.1, A1YM_RS12910, A1YM_RS12225, WP_000811924.1, 1182718.3.2258.peg, A1YM_RS18845, A1YM_RS14025, A1YM_RS00390, A1YM_RS21145, WP_001219242.1, A1YM_RS21140, WP_000246138.1, A1YM_RS15230, WP_001295196.1